SRR9274667.asm1 (Gibbons-Lab/2021_microbiome_course_data): Arginine and proline metabolism
Organism: an organism or community that the file does not name
32 reactions and 18 genes.
The model file names no subsystems; reactions are grouped by the subsystem or pathway that their identifiers have in BiGG, VMH, KEGG or MetaCyc, so a group may be only a fragment of its pathway.

reaction | equation | compartment | EC | gene rule | PMID
ABTA: 4-aminobutyrate transaminase | 4-Aminobutanoate + 2-Oxoglutarate => L-Glutamate + Succinic semialdehyde | cytosol | 2.6.1.19 | k141_514_31 | -
ACOTA: Acetylornithine transaminase | N2-Acetyl-L-ornithine + 2-Oxoglutarate <=> N-Acetyl-L-glutamate 5-semialdehyde + L-Glutamate | cytosol | 2.6.1.11 | k141_514_31 | -
AGPR: N-acetyl-g-glutamyl-phosphate reductase | N-Acetyl-L-glutamate 5-semialdehyde + NADP+ + Phosphate <=> N-Acetyl-L-glutamyl 5-phosphate + H+ + NADPH | cytosol | 1.2.1.38 | k141_514_32 | -
NACODA: N-acetylornithine deacetylase | N-Acetyl-L-glutamate 5-semialdehyde + H2O => Acetate + L-Glutamate 5-semialdehyde | cytosol | - | k141_74_41 | -
G5SADs: L-glutamate 5-semialdehyde dehydratase (spontaneous) | L-Glutamate 5-semialdehyde => 1-Pyrroline-5-carboxylate + H2O + H+ | cytosol | - | none (spontaneous) | -
P5CR: Pyrroline-5-carboxylate reductase | 1-Pyrroline-5-carboxylate + 2 H+ + NADPH => NADP+ + L-Proline | cytosol | 1.5.1.2 | k141_514_30 | -
P5CRx: Pyrroline-5-carboxylate reductase(nadh) | 1-Pyrroline-5-carboxylate + 2 H+ + NADH => NAD+ + L-Proline | cytosol | 1.5.1.2, 1.5.99.8 | k141_514_30 | -
ORNTA: Ornithine transaminase | 2-Oxoglutarate + Ornithine <=> L-Glutamate 5-semialdehyde + L-Glutamate | cytosol | 2.6.1.13 | k141_514_31 | -
GLU5K: Glutamate 5-kinase | ATP + L-Glutamate => ADP + L-Glutamate 5-phosphate | cytosol | 2.7.2.11 | k141_514_12 or k141_514_13 | -
G5SD: Glutamate-5-semialdehyde dehydrogenase | L-Glutamate 5-phosphate + H+ + NADPH => L-Glutamate 5-semialdehyde + NADP+ + Phosphate | cytosol | 1.2.1.41 | k141_514_12 | -
G5SD2: Glutamate 5 semialdehyde dehydrogenase | L-Glutamate 5-phosphate + H+ + NADH => L-Glutamate 5-semialdehyde + NAD+ + Phosphate | cytosol | 1.2.1.41 | k141_514_12 | -
ACGK: Acetylglutamate kinase | N-Acetyl-L-glutamate + ATP => N-Acetyl-L-glutamyl 5-phosphate + ADP | cytosol | 2.7.2.8 | k141_288_183 | -
ACODA: Acetylornithine deacetylase | N2-Acetyl-L-ornithine + H2O => Acetate + Ornithine | cytosol | 3.5.1.14, 3.5.1.16 | k141_74_41 | -
OCBT: Ornithine carbamoyltransferase | Carbamoyl phosphate + Ornithine <=> L-Citrulline + H+ + Phosphate | cytosol | 2.1.3.3 | k141_514_11 | -
ARGSS: Argininosuccinate synthase | L-Aspartate + ATP + L-Citrulline => AMP + N(omega)-(L-Arginino)succinate + H+ + Diphosphate | cytosol | 6.3.4.5 | k141_514_26 or k141_514_34 | -
ARGSL: Argininosuccinate lyase | N(omega)-(L-Arginino)succinate <=> L-Arginine + Fumarate | cytosol | 4.3.2.1 | k141_514_26 | -
ARGDC: Arginine decarboxylase | L-Arginine + H+ => Agmatine + CO2 | cytosol | 4.1.1.19 | k141_288_182 | -
ARUH: L Arginine pyruvate transaminase | L-Arginine + Pyruvate <=> 2-Oxoarginine + L-Alanine | cytosol | 2.6.1.84 | k141_457_13 | -
ORNDC: Ornithine Decarboxylase | H+ + Ornithine => CO2 + Putrescine | cytosol | 4.1.1.17 | k141_288_182 | -
SPMS: Spermidine synthase | S-Adenosylmethioninamine + Putrescine => 5-Methylthioadenosine + H+ + Spermidine | cytosol | 2.5.1.16 | - | -
MTAN: Methylthioadenosine nucleosidase | 5-Methylthioadenosine + H2O => 5-Methylthio-D-ribose + Adenine | cytosol | 3.2.2.16, 3.2.2.9 | k141_570_31 | -
MTRK: 5-methylthioribose kinase | 5-Methylthio-D-ribose + ATP => 5-Methylthio-5-deoxy-D-ribose 1-phosphate + ADP + H+ | cytosol | 2.7.1.100 | - | -
MTRI: 5-methylthioribose-1-phosphate isomerase | 5-Methylthio-5-deoxy-D-ribose 1-phosphate <=> 5-Methylthio-5-deoxy-D-ribulose 1-phosphate | cytosol | 5.3.1.23 | - | -
MDRPD: 5-Methylthio-5-deoxy-D-ribulose 1-phosphate dehydratase | 5-Methylthio-5-deoxy-D-ribulose 1-phosphate => 2,3-diketo-5-methylthio-1-phosphopentane + H2O | cytosol | 4.2.1.109 | - | -
ADMDC: Adenosylmethionine decarboxylase | S-Adenosyl-L-methionine + H+ => S-Adenosylmethioninamine + CO2 | cytosol | 4.1.1.50 | k141_288_182 | -
AMPTASEPG: Aminopeptidase (pro-gly) | H2O + L-Prolinylglycine => Glycine + L-Proline | cytosol | - | k141_376_148 | -
ARGDCpp: Arginine decarboxylase | L-Arginine + H+ => Agmatine + CO2 | periplasm | 4.1.1.19 | k141_288_182 | -
CBPS: Carbamoyl-phosphate synthase (glutamine-hydrolysing) | 2 ATP + L-Glutamine + H2O + Bicarbonate => 2 ADP + Carbamoyl phosphate + L-Glutamate + 2 H+ + Phosphate | cytosol | 6.3.5.5 | k141_353_25 or k141_567_8 or k141_567_9 or (k141_353_25 and k141_567_8) or (k141_567_8 and k141_567_9) | -
EHGLAT: L erythro 4 Hydroxyglutamate2 oxoglutarate aminotransferase | 2-Oxoglutarate + L erythro 4 Hydroxyglutamate => 4 Hydroxy 2 oxoglutarate + L-Glutamate | cytosol | 2.6.1.23 | k141_100_94 or k141_457_13 | -
HPROb: L hydroxyproline reductase  NADP | L 1 Pyrroline 3 hydroxy 5 carboxylate + 2 H+ + NADPH <=> Trans 4 Hydroxy L proline + NADP+ | cytosol | 1.5.1.12, 1.5.1.2 | k141_514_30 | -
HPROx: Trans-4-Hydroxy-L-proline:NAD+ 5-oxidoreductase Arginine and proline metabolism EC:1.5.1.2 | Trans 4 Hydroxy L proline + NAD+ <=> L 1 Pyrroline 3 hydroxy 5 carboxylate + 2 H+ + NADH | cytosol | 1.5.1.12, 1.5.1.2 | k141_514_30 | -
PY5CDHE | L 1 Pyrroline 3 hydroxy 5 carboxylate + 2 H2O + NADP+ => L erythro 4 Hydroxyglutamate + H+ + NADPH | cytosol | - | - | -

Genes: k141_514_31, k141_288_183, k141_74_41, k141_288_182, k141_514_32, k141_376_148, k141_514_26, k141_514_34, k141_457_13, k141_353_25, k141_567_8, k141_567_9, k141_100_94, k141_514_12, k141_514_13, k141_514_30, k141_570_31, k141_514_11